One subsystem of RBA model of The Consensus Genome-Scale Metabolic Model of Yeast (SchubertP/DeleteriousGenes), a genome-scale metabolic model of Saccharomyces cerevisiae S288C: 488 reactions and 118 genes (part 1 of 3).

reaction | equation | compartment | EC | gene rule | PMID
2-aminobutyrate transport | H+ [extracellular] + 2-aminobutanoate [extracellular] -> H+ [cytoplasm] + 2-aminobutanoate [cytoplasm] | several | - | - | -
2-methylbutyl transport | 2-methylbutyl acetate [cytoplasm] -> 2-methylbutyl acetate [extracellular] | several | - | - | 10653746
2-methylbutanal transport | 2-methylbutanal [cytoplasm] <-> 2-methylbutanal [extracellular] | several | - | - | -
2-methyl-1-butanol transport | 2-methylbutanol [cytoplasm] <-> 2-methylbutanol [extracellular] | several | - | - | -
2-methylpropanal transport | isobutyraldehyde [cytoplasm] <-> isobutyraldehyde [extracellular] | several | - | - | -
2-Phosphoglycolate transport in/out via proton symport | H+ [extracellular] + 2-phosphoglycolate [extracellular] -> H+ [cytoplasm] + 2-phosphoglycolate [cytoplasm] | several | - | - | -
D-Glycerate 2-phosphate transport in/out via proton symport | H+ [extracellular] + 2-phospho-D-glyceric acid [extracellular] -> 2-phospho-D-glyceric acid [cytoplasm] + H+ [cytoplasm] | several | - | - | -
2-phenylethanol transport | 2-phenylethanol [extracellular] <-> 2-phenylethanol [cytoplasm] | several | - | - | -
2-isopropylmalate transport | 2-isopropylmalate [cytoplasm] <-> 2-isopropylmalate [extracellular] | several | - | - | -
Guanosine transport via proton symport(for 3'-GMP) | H+ [extracellular] + 3'-GMP [extracellular] -> H+ [cytoplasm] + 3'-GMP [cytoplasm] | several | - | - | -
3-methylbutanal transport | 3-methylbutanal [cytoplasm] <-> 3-methylbutanal [extracellular] | several | - | - | -
3-methyl-oxopentanoate trasport | (S)-3-methyl-2-oxopentanoate [extracellular] <-> (S)-3-methyl-2-oxopentanoate [cytoplasm] | several | - | - | -
3-Phospho-D-glycerate transport in/out via proton symport | H+ [extracellular] + 3-phosphonato-D-glycerate(3-) [extracellular] -> 3-phosphonato-D-glycerate(3-) [cytoplasm] + H+ [cytoplasm] | several | - | - | -
3'-UMP transport in via proton symport | H+ [extracellular] + 3'-UMP [extracellular] -> H+ [cytoplasm] + 3'-UMP [cytoplasm] | several | - | - | -
4-aminobenzoate transport | 4-aminobenzoate [cytoplasm] <-> 4-aminobenzoate [extracellular] | several | - | - | -
5-aminolevulinate transport | 5-aminolevulinate [extracellular] + H+ [extracellular] -> 5-aminolevulinate [cytoplasm] + H+ [cytoplasm] + fwd efficiency 5AOPt2_enzyme [cytoplasm] | several | - | UGA4 [YDL210W] | -
6-Phospho-D-gluconate transport in/out via proton symport | H+ [extracellular] + 6-phospho-D-gluconate [extracellular] -> 6-phospho-D-gluconate [cytoplasm] + H+ [cytoplasm] | several | - | - | -
8-Amino-7-oxononanoate transport | 8-amino-7-oxononanoate [extracellular] + H+ [extracellular] -> 8-amino-7-oxononanoate [cytoplasm] + H+ [cytoplasm] + fwd efficiency 8AONNt2_enzyme [cytoplasm] | several | - | BIO5 [YNR056C] | 10333520
L-arabinitol transport | L-arabinitol [extracellular] <-> L-arabinitol [cytoplasm] | several | - | - | -
acetaldehyde transport | acetaldehyde [extracellular] -> acetaldehyde [cytoplasm] | several | - | - | -
Acetylcysteine transport via proton symport | H+ [extracellular] + N-acetyl-L-cysteine [extracellular] -> H+ [cytoplasm] + N-acetyl-L-cysteine [cytoplasm] | several | - | - | -
N-acetyl-L-glutamate transport | N-acetyl-L-glutamate [extracellular] <-> N-acetyl-L-glutamate [cytoplasm] | several | - | - | -
N-Acetylmethionine transport via proton symport | H+ [extracellular] + N(alpha)-acetyl-L-methionine [extracellular] -> H+ [cytoplasm] + N(alpha)-acetyl-L-methionine [cytoplasm] | several | - | - | -
acetate transport | acetate [cytoplasm] + rev efficiency ACtr_enzyme [cytoplasm] <-> acetate [extracellular] + fwd efficiency ACtr_enzyme [cytoplasm] | several | - | ADY2 [YCR010C] | 14968426
adenosine transport | adenosine [extracellular] + H+ [extracellular] -> adenosine [cytoplasm] + H+ [cytoplasm] + fwd efficiency ADNt2_enzyme [cytoplasm] | several | - | FUN26 [YAL022C] | 10827169
allantoin uniport | allantoin [extracellular] -> allantoin [cytoplasm] + fwd efficiency ALLTNti_enzyme [cytoplasm] | several | - | DAL4 [YIR028W] | -
allantoate uniport | allantoate [extracellular] -> allantoate [cytoplasm] + fwd efficiency ALLTTti_enzyme [cytoplasm] | several | - | DAL5 [YJR152W] | -
S-adenosyl-L-methionine transport | H+ [extracellular] + S-adenosyl-L-methionine [extracellular] -> H+ [cytoplasm] + S-adenosyl-L-methionine [cytoplasm] + fwd efficiency AMETt2_enzyme [cytoplasm] | several | - | SAM3 [YPL274W] | -
AMP transport in/out via proton symport | H+ [extracellular] + AMP [extracellular] -> AMP [cytoplasm] + H+ [cytoplasm] | several | - | - | -
L-arginine phosphate transport in/out via proton symport | H+ [extracellular] + N(omega)-phospho-L-arginine [extracellular] -> H+ [cytoplasm] + N(omega)-phospho-L-arginine [cytoplasm] | several | - | - | -
(R,R)-butanediol transport | (R,R)-2,3-butanediol [cytoplasm] <-> (R,R)-2,3-butanediol [extracellular] | several | - | - | 10938079
biotin uptake | biotin [extracellular] + H+ [extracellular] -> biotin [cytoplasm] + H+ [cytoplasm] + fwd efficiency BTNt2i_enzyme [cytoplasm] | several | - | VHT1 [YGR065C] | -
butyrate (n-C4:0) transport | butyrate [extracellular] + rev efficiency BUTt_enzyme [cytoplasm] <-> butyrate [cytoplasm] + fwd efficiency BUTt_enzyme [cytoplasm] | several | - | AQR1 [YNL065W] | -
P-type cation-transporting ATPase (EC 3.6.3.3) (Cadmium resistance protein 2) (Cadmium-translocating P-type ATPase) (Cd(2+)-exporting ATPase) | ATP [cytoplasm] + H2O [cytoplasm] + cadmium(2+) [cytoplasm] -> ADP [cytoplasm] + H+ [cytoplasm] + phosphate [cytoplasm] + cadmium(2+) [extracellular] + fwd efficiency CD2abc1_enzyme [cytoplasm] | several | 3.6.3.3 | PCA1 [YBR295W] | -
Choline phosphate intracellular transport | choline phosphate [extracellular] <-> choline phosphate [cytoplasm] | several | - | - | -
L-Citrulline transport in via proton symport | H+ [extracellular] + L-citrulline [extracellular] -> H+ [cytoplasm] + L-citrulline [cytoplasm] + fwd efficiency CITRt2r_enzyme [cytoplasm] | several | - | GAP1 [YKR039W] | -
CMP transport in/out via proton symport | H+ [extracellular] + CMP [extracellular] -> CMP [cytoplasm] + H+ [cytoplasm] | several | - | - | -
CO2 transport | carbon dioxide [cytoplasm] <-> carbon dioxide [extracellular] | several | - | - | -
L-carnitine transport | (R)-carnitine [extracellular] + rev efficiency CRNt_enzyme [cytoplasm] <-> (R)-carnitine [cytoplasm] + fwd efficiency CRNt_enzyme [cytoplasm] | several | - | AGP2 [YBR132C] | -
cytidine transport | cytidine [extracellular] + H+ [extracellular] -> cytidine [cytoplasm] + H+ [cytoplasm] + fwd efficiency CYTDt2_enzyme [cytoplasm] | several | - | FUN26 [YAL022C] | 10827170
deoxyadenosine transport | 2'-deoxyadenosine [extracellular] -> 2'-deoxyadenosine [cytoplasm] | several | - | - | -
decanoate (n-C10:0) transport | decanoate [extracellular] <-> decanoate [cytoplasm] | several | - | - | -
deoxycytidine transport | deoxycytidine [extracellular] -> deoxycytidine [cytoplasm] | several | - | - | -
laurate (n-C12:0) transport | laurate [extracellular] + rev efficiency DDCAtex_enzyme [cytoplasm] <-> laurate [cytoplasm] + fwd efficiency DDCAtex_enzyme [cytoplasm] | several | - | FAT1 [YBR041W] | -
deoxyguanosine transport | 2'-deoxyguanosine [extracellular] -> 2'-deoxyguanosine [cytoplasm] | several | - | - | -
Dihydroxyacetone transport via facilitated diffusion | glycerone [extracellular] <-> glycerone [cytoplasm] | several | - | - | -
deoxyinosine transport | 2'-deoxyinosine [extracellular] -> 2'-deoxyinosine [cytoplasm] | several | - | - | -
dTTP uniport | dTTP [extracellular] <-> dTTP [cytoplasm] | several | - | - | -
deoxyuridine transport | 2'-deoxyuridine [extracellular] -> 2'-deoxyuridine [cytoplasm] + fwd efficiency DURIt_enzyme [cytoplasm] | several | - | FUI1 [YBL042C] | -
D-lactate transport | (R)-lactate [extracellular] + H+ [extracellular] -> (R)-lactate [cytoplasm] + H+ [cytoplasm] + fwd efficiency D_LACt2_enzyme [cytoplasm] | several | - | JEN1 [YKL217W] | -
ethanolamine transport | ethanolamine [extracellular] + rev efficiency ETHAt_enzyme [cytoplasm] <-> ethanolamine [cytoplasm] + fwd efficiency ETHAt_enzyme [cytoplasm] | several | - | HNM1 [YGL077C] | 15201274
ethanol transport | ethanol [cytoplasm] <-> ethanol [extracellular] | several | - | - | -
formate transport | formate [extracellular] + rev efficiency FORt_enzyme [cytoplasm] <-> formate [cytoplasm] + fwd efficiency FORt_enzyme [cytoplasm] | several | - | AQR1 [YNL065W] | -
formate transport | fumarate [extracellular] <-> fumarate [cytoplasm] | several | - | - | -
glycero-3-phosphocholine transport | sn-glycero-3-phosphocholine [extracellular] + rev efficiency G3PCt_enzyme [cytoplasm] <-> sn-glycero-3-phosphocholine [cytoplasm] + fwd efficiency G3PCt_enzyme [cytoplasm] | several | - | GIT1 [YCR098C] | 15145930
glycero-3-phospho-1-inositol transport | 1-(sn-glycero-3-phospho)-1D-myo-inositol [extracellular] + rev efficiency G3PIt_enzyme [cytoplasm] <-> 1-(sn-glycero-3-phospho)-1D-myo-inositol [cytoplasm] + fwd efficiency G3PIt_enzyme [cytoplasm] | several | - | GIT1 [YCR098C] | 15145930
D-glucosamine 6-phosphate uniport | alpha-D-glucosamine 6-phosphate [extracellular] <-> alpha-D-glucosamine 6-phosphate [cytoplasm] | several | - | - | -
D-glucosamine transport via diffusion (extracellular to periplasm) | D-Glucosamine [extracellular] <-> D-Glucosamine [cytoplasm] | several | - | - | -
glycoaldehyde transport | glycolaldehyde [extracellular] <-> glycolaldehyde [cytoplasm] | several | - | - | -
glyoxylate transport | glyoxylate [cytoplasm] + rev efficiency GLXt_enzyme [cytoplasm] <-> glyoxylate [extracellular] + fwd efficiency GLXt_enzyme [cytoplasm] | several | - | AQR1 [YNL065W] | -
GMP transport via proton symport | H+ [extracellular] + GMP [extracellular] -> GMP [cytoplasm] + H+ [cytoplasm] | several | - | - | -
guanosine transport | guanosine [extracellular] -> guanosine [cytoplasm] | several | - | - | -
oxidized glutathione uniport | glutathione disulfide [extracellular] -> glutathione disulfide [cytoplasm] + fwd efficiency GTHOXti_enzyme [cytoplasm] | several | - | OPT1 [YJL212C] | -
glutathione transport | glutathione [extracellular] -> glutathione [cytoplasm] + fwd efficiency GTHRDt2_enzyme [cytoplasm] | several | - | OPT1 [YJL212C] | 10788431
hexadecanoate (n-C16:0) transport | palmitate [extracellular] + rev efficiency HDCAt_enzyme [cytoplasm] <-> palmitate [cytoplasm] + fwd efficiency HDCAt_enzyme [cytoplasm] | several | - | FAT1 [YBR041W] | -
hexadecenoate (n-C16:1) transport | palmitoleate [extracellular] + rev efficiency HDCEAt_enzyme [cytoplasm] <-> palmitoleate [cytoplasm] + fwd efficiency HDCEAt_enzyme [cytoplasm] | several | - | FAT1 [YBR041W] | -
L-homoserine transport | L-homoserine [extracellular] <-> L-homoserine [cytoplasm] | several | - | - | -
hexanoate (n-C6:0) transport | hexanoate [extracellular] + rev efficiency HXAt3_enzyme [cytoplasm] <-> hexanoate [cytoplasm] + fwd efficiency HXAt3_enzyme [cytoplasm] | several | - | AQR1 [YNL065W] | -
hypoxanthine transport | hypoxanthine [extracellular] <-> hypoxanthine [cytoplasm] | several | - | - | -
H+ diffusion | H+ [extracellular] -> H+ [cytoplasm] | several | - | - | -
isoamyl acetate transport | isoamyl acetate [cytoplasm] -> isoamyl acetate [extracellular] | several | - | - | 10653746
isoamyl alcohol transport | isoamylol [cytoplasm] <-> isoamylol [extracellular] | several | - | - | -
isobutyl acetate transport | isobutyl acetate [cytoplasm] -> isobutyl acetate [extracellular] | several | - | - | 10653746
isobutyl alcohol transport | isobutanol [cytoplasm] <-> isobutanol [extracellular] | several | - | - | -
indole-3-acetaldehyde transport | indol-3-ylacetaldehyde [cytoplasm] <-> indol-3-ylacetaldehyde [extracellular] | several | - | - | -
tryptophol transport | tryptophol [cytoplasm] <-> tryptophol [extracellular] | several | - | - | -
inosine transport | inosine [extracellular] -> inosine [cytoplasm] | several | - | - | -
potassium transport | H+ [extracellular] + potassium [extracellular] -> H+ [cytoplasm] + potassium [cytoplasm] + fwd efficiency Kt2r_enzyme [cytoplasm] | several | - | NHX1 [YDR456W] | 3043197
potassium transport (iso1) | potassium [extracellular] + rev efficiency Ktr_iso1_enzyme [cytoplasm] <-> potassium [cytoplasm] + fwd efficiency Ktr_iso1_enzyme [cytoplasm] | several | - | TRK1 [YJL129C] | -
potassium transport (iso2) | potassium [extracellular] + rev efficiency Ktr_iso2_enzyme [cytoplasm] <-> potassium [cytoplasm] + fwd efficiency Ktr_iso2_enzyme [cytoplasm] | several | - | TRK2 [YKR050W] | -
Lipoamide transport via proton symport | H+ [extracellular] + lipoamide [extracellular] -> H+ [cytoplasm] + lipoamide [cytoplasm] | several | - | - | -
L-lactate transport | (S)-lactate [extracellular] + H+ [extracellular] -> (S)-lactate [cytoplasm] + H+ [cytoplasm] + fwd efficiency L_LACt2r_enzyme [cytoplasm] | several | - | JEN1 [YKL217W] | 10198029
L-malate transport | (S)-malate [extracellular] <-> (S)-malate [cytoplasm] | several | - | - | - Closed in the default model.
alpha-ketoglutarate/malate transporter | (S)-malate [extracellular] + 2-oxoglutarate [cytoplasm] <-> (S)-malate [cytoplasm] + 2-oxoglutarate [extracellular] | several | - | - | - Closed in the default model.
2-oxoglutarate transport | 2-oxoglutarate [extracellular] <-> 2-oxoglutarate [cytoplasm] | several | - | - | -
MAN1P transport in/out via proton symport | H+ [extracellular] + D-mannose 1-phosphate [extracellular] -> D-mannose 1-phosphate [cytoplasm] + H+ [cytoplasm] | several | - | - | -
Methanol diffusion | methanol [cytoplasm] -> methanol [extracellular] | several | - | - | -
Mg(2+) transport | H+ [extracellular] + Mg(2+) [extracellular] -> H+ [cytoplasm] + Mg(2+) [cytoplasm] + fwd efficiency MG2t2_enzyme [cytoplasm] | several | - | ALR1 [YOL130W] | -
S-methylmethionine permease | H+ [extracellular] + S-methyl-L-methionine [extracellular] -> H+ [cytoplasm] + S-methyl-L-methionine [cytoplasm] + fwd efficiency MMETt2_enzyme [cytoplasm] | several | - | MMP1 [YLL061W] | -
Mn(2+) transport | H+ [extracellular] + Mn(2+) [extracellular] -> H+ [cytoplasm] + Mn(2+) [cytoplasm] + fwd efficiency MNt2_enzyme [cytoplasm] | several | - | HIP1 [YGR191W] | -
nicotinate transport | nicotinate [extracellular] + rev efficiency NACt_enzyme [cytoplasm] <-> nicotinate [cytoplasm] + fwd efficiency NACt_enzyme [cytoplasm] | several | - | TNA1 [YGR260W] | 10869563
NMN transport | NMN [extracellular] -> NMN [cytoplasm] | several | - | - | -
O2 transport | oxygen [extracellular] <-> oxygen [cytoplasm] + 0.05 superoxide [cytoplasm] | several | - | - | -
oxaloacetate transport | oxaloacetate [cytoplasm] <-> oxaloacetate [extracellular] | several | 5.3.2.2 | - | -
octadecanoate (n-C18:0) transport | stearate [extracellular] + rev efficiency OCDCAt_enzyme [cytoplasm] <-> stearate [cytoplasm] + fwd efficiency OCDCAt_enzyme [cytoplasm] | several | - | FAT1 [YBR041W] | -
octadecenoate (n-C18:1) transport | oleate [extracellular] + rev efficiency OCDCEAt_enzyme [cytoplasm] <-> oleate [cytoplasm] + fwd efficiency OCDCEAt_enzyme [cytoplasm] | several | - | FAT1 [YBR041W] | -
octanoate (n-C8:0) transport | octanoate [extracellular] <-> octanoate [cytoplasm] | several | - | - | -
orntithine transport | H+ [extracellular] + ornithine [extracellular] + rev efficiency ORNt2r_enzyme [cytoplasm] <-> H+ [cytoplasm] + ornithine [cytoplasm] + fwd efficiency ORNt2r_enzyme [cytoplasm] | several | - | GAP1 [YKR039W] | -
phenylacetaldehyde transport | phenylacetaldehyde [cytoplasm] <-> phenylacetaldehyde [extracellular] | several | - | - | -
Palatinose transport in via proton symport | H+ [extracellular] + 6-O-alpha-D-glucopyranosyl-D-fructofuranose [extracellular] -> H+ [cytoplasm] + 6-O-alpha-D-glucopyranosyl-D-fructofuranose [cytoplasm] | several | - | - | -
PAP uniport | adenosine 3',5'-bismonophosphate [extracellular] <-> adenosine 3',5'-bismonophosphate [cytoplasm] | several | - | - | -
Phosphoenolpyruvate transport in via proton symport | H+ [extracellular] + phosphoenolpyruvate [extracellular] -> H+ [cytoplasm] + phosphoenolpyruvate [cytoplasm] | several | - | - | -
phenethyl acetate transport | phenethyl acetate [cytoplasm] -> phenethyl acetate [extracellular] | several | - | - | 10653746
pantothenate transport | (R)-pantothenate [extracellular] + H+ [extracellular] -> (R)-pantothenate [cytoplasm] + H+ [cytoplasm] + fwd efficiency PNTOt2_enzyme [cytoplasm] | several | - | FEN2 [YCR028C] | -
Pyrophosphate transport in via proton symport | 2 H+ [extracellular] + diphosphate [extracellular] -> diphosphate [cytoplasm] + 2 H+ [cytoplasm] | several | - | - | -
D-O-Phosphoserine transport in/out via proton symport | H+ [extracellular] + O-phosphonatooxy-D-serine(2-) [extracellular] -> H+ [cytoplasm] + O-phosphonatooxy-D-serine(2-) [cytoplasm] | several | - | - | -
O-Phospho-L-serine transport in via proton symport | H+ [extracellular] + 3-phospho-serine [extracellular] -> 3-phospho-serine [cytoplasm] + H+ [cytoplasm] | several | - | - | -
putrescine excretion | putrescine [cytoplasm] -> putrescine [extracellular] + fwd efficiency PTRCtex2_enzyme [cytoplasm] | several | - | TPO5 [YKL174C] | 15668236 Closed in the default model.
pyruvate transport | H+ [extracellular] + pyruvate [extracellular] + rev efficiency PYRt2_enzyme [cytoplasm] <-> H+ [cytoplasm] + pyruvate [cytoplasm] + fwd efficiency PYRt2_enzyme [cytoplasm] | several | - | JEN1 [YKL217W] | -
sulfite transport | sulphite [cytoplasm] -> sulphite [extracellular] + fwd efficiency SO3ti_enzyme [cytoplasm] | several | - | SSU1 [YPL092W] | 10870099
spermidine excretion | spermidine [cytoplasm] -> spermidine [extracellular] + fwd efficiency SPMDtex2_enzyme [cytoplasm] | several | - | TPO5 [YKL174C] | 15668236 Closed in the default model.
succinate transport | succinate [extracellular] <-> succinate [cytoplasm] | several | - | - | -
taurine transport | taurine [cytoplasm] <-> taurine [extracellular] | several | - | - | 8293962
thymidine transport | thymidine [extracellular] <-> thymidine [cytoplasm] | several | - | - | -
trehalose transporter | H+ [extracellular] + trehalose [extracellular] + fwd efficiency TREt2_enzyme [cytoplasm] -> H+ [cytoplasm] + trehalose [cytoplasm] + rev efficiency TREt2_enzyme [cytoplasm] | several | - | MAL11 [YGR289C] | 10957961
thiosulfate transport | thiosulfate [extracellular] <-> thiosulfate [cytoplasm] | several | - | - | -
myristate (n-C14:0) transport | myristate [extracellular] <-> myristate [cytoplasm] | several | - | - | -
uracil transport | H+ [extracellular] + uracil [extracellular] -> H+ [cytoplasm] + uracil [cytoplasm] + fwd efficiency URAt2_enzyme [cytoplasm] | several | - | FUR4 [YBR021W] | -
urea transport | 2 H+ [extracellular] + Urea [extracellular] -> 2 H+ [cytoplasm] + Urea [cytoplasm] + fwd efficiency UREA2t2_enzyme [cytoplasm] | several | - | DUR3 [YHL016C] | -
uridine transport | H+ [extracellular] + uridine [extracellular] -> H+ [cytoplasm] + uridine [cytoplasm] + fwd efficiency URIt2_enzyme [cytoplasm] | several | - | FUI1 [YBL042C] | 10827169
xanthine transport | 9H-xanthine [extracellular] <-> 9H-xanthine [cytoplasm] | several | - | - | -
xanthosine transport | xanthosine [extracellular] -> xanthosine [cytoplasm] | several | - | - | -
D-xylose transport | D-xylose [extracellular] + rev efficiency XYLt_enzyme [cytoplasm] <-> D-xylose [cytoplasm] + fwd efficiency XYLt_enzyme [cytoplasm] | several | - | HXT4 [YHR092C] | -
folic acid transport | folate [extracellular] <-> folate [cytoplasm] | several | - | - | 15215118
riboflavin transport | riboflavin [extracellular] -> riboflavin [cytoplasm] + fwd efficiency r1106_enzyme [cytoplasm] | several | - | MCH5 [YOR306C] | -
pyridoxine symport | H+ [extracellular] + pyridoxine [extracellular] -> H+ [cytoplasm] + pyridoxine [cytoplasm] + fwd efficiency r_1253_enzyme [cytoplasm] | several | - | TPN1 [YGL186C] | 12649274
L-Threonine phosphate transport in via proton symport | H+ [extracellular] + O-phospho-L-threonine [extracellular] -> H+ [cytoplasm] + O-phospho-L-threonine [cytoplasm] | several | - | - | -
Guanosine transport via proton symport | H+ [extracellular] + guanosine 2'-monophosphate [extracellular] -> H+ [cytoplasm] + guanosine 2'-monophosphate [cytoplasm] | several | - | - | -
Uridine 2'-phosphate transport in via proton symport | H+ [extracellular] + uridine 2'-phosphate [extracellular] -> H+ [cytoplasm] + uridine 2'-phosphate [cytoplasm] | several | - | - | -
N-phosphocreatine transport | H+ [extracellular] + N-phosphocreatine [extracellular] -> H+ [cytoplasm] + N-phosphocreatine [cytoplasm] | several | - | - | -
creatinine transport | H+ [extracellular] + creatinine [extracellular] -> H+ [cytoplasm] + creatinine [cytoplasm] | several | - | - | -
Tripolyphosphate transport in via proton symport | H+ [extracellular] + triphosphate [extracellular] -> H+ [cytoplasm] + triphosphate [cytoplasm] | several | - | - | -
Cytidine- 2'- Monophosphate transport in via proton symport | H+ [extracellular] + cytidine 2'-phosphate [extracellular] -> H+ [cytoplasm] + cytidine 2'-phosphate [cytoplasm] | several | - | - | -
2',3'-Cyclic UMP transport in via proton symport | H+ [extracellular] + 2',3'-cyclic UMP [extracellular] -> H+ [cytoplasm] + 2',3'-cyclic UMP [cytoplasm] | several | - | - | -
3-Sulfino-L-alanine transport via proton antiport | H+ [extracellular] + 3-sulfino-L-alanine [extracellular] -> H+ [cytoplasm] + 3-sulfino-L-alanine [cytoplasm] | several | - | - | -
5-Dehydro-D-gluconate transport via proton symport | H+ [extracellular] + 5-dehydro-D-gluconate [extracellular] -> H+ [cytoplasm] + 5-dehydro-D-gluconate [cytoplasm] | several | - | - | -
2',3'-Cyclic CMP transport in via proton symport | H+ [extracellular] + 2',3'-cyclic CMP [extracellular] -> H+ [cytoplasm] + 2',3'-cyclic CMP [cytoplasm] | several | - | - | -
alpha-Methyl-D-glucoside transport via proton symport | H+ [extracellular] + methyl alpha-D-glucopyranoside [extracellular] -> H+ [cytoplasm] + methyl alpha-D-glucopyranoside [cytoplasm] | several | - | - | -
L-Cysteate transport via proton symport | H+ [extracellular] + L-cysteate [extracellular] -> H+ [cytoplasm] + L-cysteate [cytoplasm] | several | - | - | -
2-Hydroxyethanesulfonate transport via proton symport | H+ [extracellular] + 2-hydroxyethane-1-sulfonate [extracellular] -> H+ [cytoplasm] + 2-hydroxyethane-1-sulfonate [cytoplasm] | several | - | - | -
3-Oxalomalate transport via proton symport | H+ [extracellular] + 3-oxalomalate(3-) [extracellular] -> H+ [cytoplasm] + 3-oxalomalate(3-) [cytoplasm] | several | - | - | -
Phosphotyrosine transport via proton symport | H+ [extracellular] + O(4)-phospho-L-tyrosine [extracellular] -> H+ [cytoplasm] + O(4)-phospho-L-tyrosine [cytoplasm] | several | - | - | -
O-Phosphoryl-Ethanolamine transport in via proton symport | H+ [extracellular] + O-phosphoethanolamine [extracellular] -> H+ [cytoplasm] + O-phosphoethanolamine [cytoplasm] + fwd efficiency r_4457_enzyme [cytoplasm] | several | - | DNF2 [YDR093W] | -
Adenosine- 2'-Monophosphate transport in via proton symport | H+ [extracellular] + adenosine 2'-phosphate [extracellular] -> adenosine 2'-phosphate [cytoplasm] + H+ [cytoplasm] | several | - | - | -
Cysteamine transport via proton antiport | H+ [extracellular] + cysteamine [extracellular] -> H+ [cytoplasm] + cysteamine [cytoplasm] | several | - | - | -
23cAMP transport via diffusion (extracellular to periplasm) | 2',3'-cyclic AMP [extracellular] <-> 2',3'-cyclic AMP [cytoplasm] | several | - | - | -
23cGMP transport via diffusion (extracellular to periplasm) | 2',3'-cyclic GMP [extracellular] <-> 2',3'-cyclic GMP [cytoplasm] | several | - | - | -
3AMP transport via diffusion (extracellular to periplasm) | 3'-AMP [extracellular] <-> 3'-AMP [cytoplasm] | several | - | - | -
14-demethyllanosterol transport | 14-demethyllanosterol [extracellular] <-> 14-demethyllanosterol [cytoplasm] | several | - | - | -
(4-hydroxyphenyl)acetaldehyde transport, cytosol | (4-hydroxyphenyl)acetaldehyde [cytoplasm] <-> (4-hydroxyphenyl)acetaldehyde [extracellular] | several | - | - | -
5-formyltetrahydrofolic acid transport | 5-formyltetrahydrofolic acid [extracellular] <-> 5-formyltetrahydrofolic acid [cytoplasm] | several | - | - | 8573145
Acetoacetate transport via diffusion | acetoacetate [extracellular] + rev efficiency tx_acac_e2c_enzyme [cytoplasm] <-> acetoacetate [cytoplasm] + fwd efficiency tx_acac_e2c_enzyme [cytoplasm] | several | - | AQR1 [YNL065W] | -
carbamoyl phosphate nuclear transport via diffusion | carbamoyl phosphate [extracellular] <-> carbamoyl phosphate [cytoplasm] | several | - | - | -
citrate transport | citrate [extracellular] <-> citrate [cytoplasm] | several | - | - | -
7,8-diaminononanoate transport | 7,8-diaminononanoate [extracellular] <-> 7,8-diaminononanoate [cytoplasm] | several | - | - | -
ergosta-5,7,22,24(28)-tetraen-3beta-ol transport | ergosta-5,7,22,24(28)-tetraen-3beta-ol [extracellular] <-> ergosta-5,7,22,24(28)-tetraen-3beta-ol [cytoplasm] | several | - | - | -
ethyl octanoate transport | ethyl octanoate [cytoplasm] <-> ethyl octanoate [extracellular] | several | - | - | -
acetic ester transport | ethyl acetate [cytoplasm] -> ethyl acetate [extracellular] | several | - | - | 10653746
ethyl-benzoate transport | ethyl benzoate [cytoplasm] <-> ethyl benzoate [extracellular] | several | - | - | -
ethyl butanoate transport | ethyl butanoate [cytoplasm] <-> ethyl butanoate [extracellular] | several | - | - | -
ethyl decanoate transport | ethyl decanoate [cytoplasm] -> ethyl decanoate [extracellular] | several | - | - | -
ethyl hexanoate transport | ethyl hexanoate [cytoplasm] <-> ethyl hexanoate [extracellular] | several | - | - | -
ethyl-isobutyrate transport | ethyl isobutyrate [cytoplasm] <-> ethyl isobutyrate [extracellular] | several | - | - | -
ethyl-(2R)-lactate transport | ethyl (2R)-lactate [cytoplasm] <-> ethyl (2R)-lactate [extracellular] | several | - | - | -
ethyl-(2S)-lactate transport | ethyl (2S)-lactate [cytoplasm] <-> ethyl (2S)-lactate [extracellular] | several | - | - | -
ethyl-2-methylbutyrate transport | ethyl 2-methylbutyrate [cytoplasm] <-> ethyl 2-methylbutyrate [extracellular] | several | - | - | -
ethyl-pyruvate transport | ethyl pyruvate [cytoplasm] <-> ethyl pyruvate [extracellular] | several | - | - | -
D-glucose 1-phosphate transport via diffusion | D-glucose 1-phosphate [extracellular] <-> D-glucose 1-phosphate [cytoplasm] | several | - | - | -
D-glucose 6-phosphate transport | D-glucose 6-phosphate [extracellular] <-> D-glucose 6-phosphate [cytoplasm] | several | - | - | -
glycerol 1-phosphate transport | glycerol 1-phosphate [extracellular] <-> glycerol 1-phosphate [cytoplasm] | several | - | - | -
glycerol 2-phosphate(2-) transport | glycerol 2-phosphate(2-) [extracellular] <-> glycerol 2-phosphate(2-) [cytoplasm] | several | - | - | -
Mannose 6-phosphate transport via diffusion (extracellular to periplasm) | D-mannose 6-phosphate [extracellular] <-> D-mannose 6-phosphate [cytoplasm] | several | - | - | -
L-methionine S-oxide transport via diffusion (extracellular) | L-Methionine S-oxide [extracellular] <-> L-Methionine S-oxide [cytoplasm] | several | - | - | -
myo-inositol phosphate transport via diffusion (extracellular to periplasm) | myo-inositol hexakisphosphate [extracellular] <-> myo-inositol hexakisphosphate [cytoplasm] | several | - | - | -
propanal transport, cytosol | propanal [cytoplasm] <-> propanal [extracellular] | several | - | - | -
1-propyl alcohol transport, cytosol | propanol [cytoplasm] <-> propanol [extracellular] | several | - | - | -
N,N'-diformyldityrosine transport | N,N'-diformyldityrosine [cytoplasm] -> N,N'-diformyldityrosine [extracellular] + fwd efficiency tx_s_1185_c2e_enzyme [cytoplasm] | several | - | DTR1 [YBR180W] | 12455697
thymidine 3-monophosphate transport | thymidine 3'-monophosphate [extracellular] <-> thymidine 3'-monophosphate [cytoplasm] | several | - | - | -
thymidine 5-monophosphate transport | thymidine 5'-monophosphate [extracellular] <-> thymidine 5'-monophosphate [cytoplasm] | several | - | - | -
cysteamine S-phosphate transport via proton symport | cysteamine S-phosphate [extracellular] <-> cysteamine S-phosphate [cytoplasm] | several | - | - | -
hexyl acetate transport | hexyl acetate [cytoplasm] -> hexyl acetate [extracellular] | several | - | - | -
methional transport, cytosol | methional [cytoplasm] <-> methional [extracellular] | several | - | - | -
methionol transport, cytosol | methionol [cytoplasm] <-> methionol [extracellular] | several | - | - | -
tyrosol transport, cytosol | tyrosol [cytoplasm] <-> tyrosol [extracellular] | several | - | - | -
tyrosyl acetate transport | tyrosyl acetate [cytoplasm] -> tyrosyl acetate [extracellular] | several | - | - | -
methionyl acetate transport | methionyl acetate [cytoplasm] -> methionyl acetate [extracellular] | several | - | - | -
propyl acetate transport | propyl acetate [cytoplasm] -> propyl acetate [extracellular] | several | - | - | -
diethyl-succinate transport | diethyl succinate [cytoplasm] <-> diethyl succinate [extracellular] | several | - | - | -
monoethyl-succinate transport | monoethyl succinate [cytoplasm] <-> monoethyl succinate [extracellular] | several | - | - | -
benzyl-acetate transport | benzyl acetate [cytoplasm] <-> benzyl acetate [extracellular] | several | - | - | -
etrathionate transport via diffusion | tetrathionate [extracellular] <-> tetrathionate [cytoplasm] | several | - | - | -
UMP transport | UMP [extracellular] <-> UMP [cytoplasm] | several | - | - | -
4-aminobutyrate transport (iso1) | gamma-aminobutyrate [extracellular] + H+ [extracellular] -> gamma-aminobutyrate [cytoplasm] + H+ [cytoplasm] + fwd efficiency ABUTt2r_iso1_enzyme [cytoplasm] | several | - | UGA4 [YDL210W] | -
4-aminobutyrate transport (iso2) | gamma-aminobutyrate [extracellular] + H+ [extracellular] -> gamma-aminobutyrate [cytoplasm] + H+ [cytoplasm] + fwd efficiency ABUTt2r_iso2_enzyme [cytoplasm] | several | - | PUT4 [YOR348C] | -
adenine transport (iso1) | adenine [extracellular] + H+ [extracellular] -> adenine [cytoplasm] + H+ [cytoplasm] + fwd efficiency ADEt2_iso1_enzyme [cytoplasm] | several | - | FCY2 [YER056C] | -
adenine transport (iso2) | adenine [extracellular] + H+ [extracellular] -> adenine [cytoplasm] + H+ [cytoplasm] + fwd efficiency ADEt2_iso2_enzyme [cytoplasm] | several | - | FCY21 [YER060W] | -
adenine transport (iso3) | adenine [extracellular] + H+ [extracellular] -> adenine [cytoplasm] + H+ [cytoplasm] + fwd efficiency ADEt2_iso3_enzyme [cytoplasm] | several | - | FCY22 [YER060W-A] | -

Subsystem: Transport [c, e]